AGORA2 Salmonella enterica subsp enterica serovar Agona str 50 E 08: Fatty acid oxidation
Organism: Salmonella enterica subsp enterica serovar Agona str 50 E 08
21 reactions and 19 genes.

1. acetyl-CoA C-acyltransferase (butanoyl-CoA) (r) (ACACT2r), EC 2.3.1.16
   Acetyl-CoA + Butanoyl-CoA <=> 3-Oxohexanoyl-CoA + Coenzyme A  (cytosol)
   Genes: (SA50_RS22830 or SA50_RS15900 or WP_000438781.1 or WP_001248128.1) or (SA50_RS22830 or WP_000665980.1 or SA50_RS15900 or SA50_RS24625)

2. acetyl-CoA C-acyltransferase (hexanoyl-CoA) (r) (ACACT3r), EC 2.3.1.16
   Acetyl-CoA + Hexanoyl-CoA (n-C6:0CoA) <=> 3-Oxooctanoyl-CoA + Coenzyme A  (cytosol)
   Genes: WP_001248128.1 or WP_000438781.1 or SA50_RS15900 or SA50_RS22830

3. acetyl-CoA C-acyltransferase (octanoyl-CoA) (r) (ACACT4r), EC 2.3.1.16
   Acetyl-CoA + Octanoyl-CoA (n-C8:0CoA) <=> 3-Oxodecanoyl-CoA + Coenzyme A  (cytosol)
   Genes: SA50_RS22830 or SA50_RS15900 or WP_001248128.1 or WP_000438781.1

4. acetyl-CoA C-acyltransferase (decanoyl-CoA) (r) (ACACT5r), EC 2.3.1.16
   Acetyl-CoA + Decanoyl-CoA (n-C10:0CoA) <=> 3-Oxododecanoyl-CoA + Coenzyme A  (cytosol)
   Genes: SA50_RS22830 or SA50_RS15900 or WP_000438781.1 or WP_001248128.1

5. acetyl-CoA C-acyltransferase (dodecanoyl-CoA) (r) (ACACT6r), EC 2.3.1.16
   Acetyl-CoA + Dodecanoyl-CoA (n-C12:0CoA) <=> 3-Oxotetradecanoyl-CoA + Coenzyme A  (cytosol)
   Genes: WP_001248128.1 or WP_000438781.1 or SA50_RS15900 or SA50_RS22830

6. acetyl-CoA C-acyltransferase (tetradecanoyl-CoA) (r) (ACACT7r), EC 2.3.1.16
   Acetyl-CoA + Tetradecanoyl-CoA (n-C14:0CoA) <=> 3-oxopalmitoyl-CoA(4-) + Coenzyme A  (cytosol)
   Genes: WP_000438781.1 or WP_001248128.1 or SA50_RS15900 or SA50_RS22830

7. O-Acylcarnitine acylhydrolase (ACAH)
   Water + O-Acylcarnitine <=> R total + L-Carnitine + proton  (cytosol)
   Genes: SA50_RS23360 or WP_000815468.1

8. crotonobetainyl-CoA: carnitine CoA transferase (CRNCBCT), EC 2.8.3.21
   L-Carnitine + crotonobetainyl-CoA <=> L-Carnitinyl-CoA + crotonobetaine  (cytosol)
   Genes: SA50_RS21955

9. Butyrobetainyl-CoA conversion to crotonobetainyl-CoA (BBTCOAOX)
   gamma-butyrobetainyl-CoA + Nicotinamide adenine dinucleotide <=> crotonobetainyl-CoA + proton + Nicotinamide adenine dinucleotide - reduced  (cytosol)

10. Acylcoa Hydrolase, Cis, Cis-11, 14-Eicosadienoyl Coenzyme A (CE4843HYDc)
   cis,cis-11,14-eicosadienoyl-CoA + Water => Coenzyme A + Cis,Cis-11,14-Eicosadienoic Acid + proton  (cytosol)
   Genes: WP_000425488.1 or SA50_RS25770

11. (13Z,16Z)-Docosadi-13,16-enoyl-CoA hydrolase (DCOAH)
   (13Z,16Z)-Docosadi-13,16-enoyl-CoA + Water <=> Coenzyme A + 13,16-Docosadienoic acid + 2 proton  (cytosol)
   Genes: WP_000425488.1 or SA50_RS25770

12. fatty-acyl-ACP hydrolase (FA80ACPHi), EC 3.1.2.21
   Water + Octanoyl-ACP (n-C8:0ACP) => acyl carrier protein + proton + octanoate (n-C8:0)  (cytosol)
   Genes: SA50_RS25770 or WP_000425488.1

13. Acetyl Coenzyme A Acp Transacylase (ACOATA), EC 2.3.1.38
   acyl carrier protein + Acetyl-CoA <=> Acetyl-ACP + Coenzyme A  (cytosol)
   Genes: SA50_RS11465 and SA50_RS11485

14. fatty-acyl-ACP hydrolase (FAACPH)
   Decanoyl-ACP (n-C10:0ACP) + Water <=> acyl carrier protein + caprate + proton  (cytosol)
   Genes: WP_000425488.1 or SA50_RS25770

15. Malonyl Coenzyme A-Acp Transacylase (MCOATA), EC 2.3.1.85
   acyl carrier protein + Malonyl-CoA <=> Coenzyme A + Malonyl-[acyl-carrier protein]  (cytosol)
   Genes: SA50_RS11470

16. (3S)-3-Hydroxyacyl-CoA:NAD+ oxidoreductase (HACLCOAOR)
   (S)-3-Hydroxyacyl-CoA + Nicotinamide adenine dinucleotide <=> 3-Oxoacyl-CoA + proton + Nicotinamide adenine dinucleotide - reduced  (cytosol)
   Genes: SA50_RS22835 or SA50_RS15895

17. Palmitoyl Coenzyme A Hydrolase (HMR_0366), EC 3.1.2.2
   clupanodonyl CoA + Water => clupanodonic acid + Coenzyme A + proton  (cytosol)
   Genes: SA50_RS25770 or WP_000425488.1

18. Palmitoyl Coenzyme A Hydrolase (HMR_0382), EC 3.1.2.2
   11Z,14Z,17Z-Eicosatrienoyl Coenzyme A + Water => 11,14,17-Eicosatrienoic acid + Coenzyme A + proton  (cytosol)
   Genes: SA50_RS25770 or WP_000425488.1

19. Palmitoyl Coenzyme A Hydrolase (HMR_0414), EC 3.1.2.2
   adrenyl coenzyme A + Water => adrenic acid + Coenzyme A + proton  (cytosol)
   Genes: WP_000425488.1 or SA50_RS25770

20. Palmitoyl-CoA:retinol O-acyltransferase (PCOAAT)
   O2 + Palmitoyl-CoA (n-C16:0CoA) + All-trans-Retinol => Retinyl Palmitate + Coenzyme A + Water  (cytosol)
   Genes: SA50_RS23075 or WP_000086692.1

21. (5-Glutamyl)-Peptide:Amino-Acid 5-Glutamyltransferase Arachidonic Acid Metabolism (r0641), EC 3.4.19.14
   Water + leukotriene C4(2-) <=> L-glutamate + Leukotriene D4  (cytosol)
   Genes: WP_001113057.1

Genes: SA50_RS22830, SA50_RS15900, WP_000438781.1, WP_001248128.1, WP_000665980.1, SA50_RS24625, SA50_RS23360, WP_000815468.1, SA50_RS11465, SA50_RS11485, WP_000425488.1, SA50_RS25770, SA50_RS21955, SA50_RS22835, SA50_RS15895, SA50_RS11470, SA50_RS23075, WP_000086692.1, WP_001113057.1